A KEGG organism pathway
Organism: Burkholderia pseudomallei NAU35A-3 (Prokaryotes > Bacteria > Betaproteobacteria > Burkholderia)
Genes are placed on KEGG's reference pathway by orthology. The organism may not use every step.

## Interactions and regulation (reference wiring, genes placed by orthology)
- Key: -> activation, -| inhibition, => induced expression, =| repressed expression, --- binding, -+- dissociation, ..> indirect effect, -/- lost interaction, ... state change.
- acrA --- acrB
- the complex of acrA + acrB --- BBU_2452 [tolC]/BBU_4762 [tolC]
- lpxA -> KDO2-lipid A

## Genes
- arnC (BBU_168): undecaprenyl-phosphate 4-deoxy-4-formamido-L-arabinose transferase [K10012; EC 2.4.2.53]
- BBU_165: polysaccharide deacetylase family protein [K13014; EC 3.5.1.-]
- BBU_1321: N-acetylmuramoyl-L-alanine amidase family protein [K01448; EC 3.5.1.28]
- BBU_1371: peptidase Do family protein [K04771; EC 3.4.21.107]
- BBU_3125: peptidase Do family protein [K04771; EC 3.4.21.107]
- BBU_712: PDZ domain family protein [K04771; EC 3.4.21.107]
- dsbA (BBU_1742): thiol:disulfide interchange protein DsbA [K03673; EC 1.8.4.15]
- BBU_3318: cyclophilin type peptidyl-prolyl cis-trans isomerase/CLD family protein [K03767; EC 5.2.1.8]
- acrA (BBU_1366): acriflavine resistance protein [K03585]
- acrB (BBU_1365): acriflavine resistance protein [K18138]
- BBU_2452: outer membrane efflux family protein [K12340]
- BBU_4762: outer membrane efflux family protein [K12340]
- lpxA (BBU_14): acyl-[acyl-carrier-protein]-UDP-N-acetylglucosamine O-acyltransferase [K00677; EC 2.3.1.129]

This pathway is Cationic antimicrobial peptide (CAMP) resistance - Burkholderia pseudomallei NAU35A-3.
KEGG pathway bpsa01503
Class: Human Diseases > Drug resistance: antimicrobial

Cationic antimicrobial peptides (CAMPs) play an important role in host defense against microbial infection and are key components of the innate immune response. These are found among all classes of life ranging from prokaryotes to humans. In addition to the natural peptides, thousands of synthetic variants have been produced. CAMPs weaken the integrity of the bacterial inner and outer membranes and subsequently kill bacterial cells. On the other hand, bacteria have developed a number of mechanisms against CAMPs. These resistance mechanisms include decreased affinity to CAMPs by substitution of anionic cell surface constituents with cationic molecules; biosynthesis and crosslinking of cell envelope components; external trapping mechanisms that bind or neutralize the CAMPs by direct secretion of proteins, or the release of CAMPs binding molecules from the host cell surface; membrane efflux pumps; and production of peptidases.
